Flavonoid, isoflavonoid, and polyphenol metabolism in Escherichia coli 93 001
Subsystem of AGORA2 Escherichia coli 93 001, a genome-scale metabolic model of Escherichia coli 93 001, version 2.01. It holds 24 reactions and 21 genes.

1. S-Adenosyl-L-methionine:zymosterol C-methyltransferase (AMZMT)
   S-Adenosyl-L-methionine + zymosterol ⇌ S-Adenosyl-L-homocysteine + Fecosterol + H+  (cytosol)
   Genes: EC93001_RS20120 or WP_000816232.1

2. S-Adenosyl-L-methionine: Cycloartenol Methyltransferase (CARTNLMT)
   S-Adenosyl-L-methionine + Cycloartenol ⇌ 24-Methylenecycloartanol + S-Adenosyl-L-homocysteine + H+  (cytosol)
   Genes: EC93001_RS20120 or WP_000816232.1

3. S-Adenosyl-L-methionine:cytochrome-c-L-lysine N6-methyltransferase (CCLYSMT)
   Protein N6,N6-dimethyl-L-lysine + S-Adenosyl-L-methionine ⇌ Protein N6,N6,N6-trimethyl-L-lysine + S-Adenosyl-L-homocysteine  (cytosol)
   Genes: EC93001_RS17000

4. S-Adenosyl-L-methionine:calmodulin-L-lysine N6-methyltransferase (CLYSMT)
   S-Adenosyl-L-methionine + Calmodulin L-lysine ⇌ S-Adenosyl-L-homocysteine + Calmodulin N6-methyl-L-lysine + H+  (cytosol)
   Genes: EC93001_RS17000

5. S-adenosyl-L-methionine:16-methoxy-2,3-dihydro-3-hydroxytabersonine N-methyltransferase (MDHHTMT)
   16-Methoxy-2,3-dihydro-3-hydroxytabersonine + S-Adenosyl-L-methionine ⇌ S-Adenosyl-L-homocysteine + Deacetoxyvindoline + H+  (cytosol)
   Genes: EC93001_RS01930 or WP_000805473.1

6. S-Adenosyl-L-methionine:5,7,4-trihydroxyflavone 4-O-methyltransferase (SMTHFMT)
   S-Adenosyl-L-methionine + Apigenin ⇌ Acacetin + S-Adenosyl-L-homocysteine + H+  (cytosol)
   Genes: EC93001_RS13310 or WP_000098902.1

7. hydroxycinnamoyl-CoA:anthocyanidin 3,5-diglucoside 5-O-glucoside-6-O-hydroxycinnamoyltransferase (HCCOAHCLT)
   Caffeoyl-CoA + Pelargonidin 3,5-di-beta-D-glucoside ⇌ CoA + H+ + Pelargonidin 3-glucoside 5-caffeoylglucoside  (cytosol)
   Genes: EC93001_RS25295

8. hydroxycinnamoyl-CoA:anthocyanidin 3,5-diglucoside 5-O-glucoside-6-O-hydroxycinnamoyltransferase (HCCOAHCMLT)
   Caffeoyl-CoA + Delphinidin 3,5-diglucoside ⇌ CoA + Delphinidin 3-glucoside 5-caffoyl-glucoside + H+  (cytosol)
   Genes: EC93001_RS25295

9. hydroxycinnamoyl-CoA:anthocyanidin 3,5-diglucoside 5-O-glucoside-6-O-hydroxycinnamoyltransferase (HCCOAHCT)
   4-coumaroyl-CoA(4-) + Pelargonidin 3,5-di-beta-D-glucoside ⇌ Pelargonidin 3-O-beta-D-glucoside 5-O-(6-coumaroyl-beta-D-glucoside) + CoA  (cytosol)
   Genes: EC93001_RS25295

10. hydroxycinnamoyl-CoA:anthocyanidin 3,5-diglucoside 5-O-glucoside-6-O-hydroxycinnamoyltransferase (HCLCOAHCT)
   4-coumaroyl-CoA(4-) + Delphinidin 3,5-diglucoside ⇌ Delphinidin 3-O-beta-D-glucoside 5-O-(6-coumaroyl-beta-D-glucoside) + CoA  (cytosol)
   Genes: EC93001_RS25295

11. hydroxycinnamoyl-CoA:anthocyanidin 3,5-diglucoside 5-O-glucoside-6-O-hydroxycinnamoyltransferase (HCMLCOAHCLT)
   Caffeoyl-CoA + Cyanin ⇌ Cyanidin 3-glucoside 5-caffeoylglucoside + CoA + H+  (cytosol)
   Genes: EC93001_RS25295

12. hydroxycinnamoyl-CoA:anthocyanidin 3,5-diglucoside 5-O-glucoside-6-O-hydroxycinnamoyltransferase (HCMLCOAHCT)
   4-coumaroyl-CoA(4-) + Cyanin ⇌ Cyanidin 3-O-beta-D-glucoside 5-O-(6-coumaroyl-beta-D-glucoside) + CoA  (cytosol)
   Genes: EC93001_RS25295

13. Kievitone-hydrate hydro-lyase (KVTNHHL)
   Kievitone hydrate ⇌ H2O + Kievitone  (cytosol)
   Genes: EC93001_RS11130

14. 4-Methylumbelliferyl-acetate acylhydrolase (MBFRLAAH)
   4-Methylumbelliferyl acetate + H2O ⇌ Acetate + H+ + Hymecromone  (cytosol)
   Genes: EC93001_RS04030 or WP_000801803.1

15. Malonyl-CoA:anthranilate N-malonyltransferase (MCOAMT)
   anthranilate + Malonyl-CoA ⇌ CoA + N-Malonylanthranilate  (cytosol)
   Genes: EC93001_RS02085 or WP_001186649.1

16. (R)-mandelate:NAD+ 2-oxidoreductase (MNDLTOR)
   NAD+ + (R)-Mandelate ⇌ Benzoylformate + H+ + NADH  (cytosol)
   Genes: WP_000799956.1 or EC93001_RS23235

17. Orsellinate carboxy-lyase (OCL)
   H+ + Orsellinate ⇌ CO2 + Orcinol  (cytosol)
   Genes: WP_000863205.1

18. quercetin:oxygen 2,3-oxidoreductase (decyclizing) (QRCTNOR)
   O2 + Quercetin ⇌ 2-Protocatechoylphloroglucinolcarboxylate + carbon monoxide  (cytosol)
   Genes: WP_000639806.1

19. (R)-(+)-Citronellal:NAD+ Oxidoreductase (RCTRNLOR)
   H2O + NAD+ + (R)-(+)-Citronellal ⇌ Citronellate + 2 H+ + NADH  (cytosol)
   Genes: WP_000799956.1 or EC93001_RS23235

20. (S)-(-)-Citronellal:NAD+ Oxidoreductase (SCTRNLOR)
   H2O + NAD+ + (S)-3,7-Dimethyloct-6-enal ⇌ Citronellate + 2 H+ + NADH  (cytosol)
   Genes: WP_000799956.1 or EC93001_RS23235

21. thiomorpholine-3-carboxylate:NADP+ 5,6-oxidoreductase (TMCOR)
   NADP+ + Thiomorpholine 3-carboxylate ⇌ 3,4-Dehydrothiomorpholine-3-carboxylate + H+ + NADPH  (cytosol)
   Genes: WP_001028088.1 or EC93001_RS06685

22. thiomorpholine-3-carboxylate:NAD+ 5,6-oxidoreductase (TMRPNCOR)
   NAD+ + Thiomorpholine 3-carboxylate ⇌ 3,4-Dehydrothiomorpholine-3-carboxylate + H+ + NADH  (cytosol)
   Genes: WP_001028088.1 or EC93001_RS06685

23. violaxanthin-neoxanthin isomerase (epoxide-opening) (VXNTHNNI)
   Violaxanthin ⇌ Neoxanthin  (cytosol)
   Genes: EC93001_RS05415 or EC93001_RS01185

24. violaxanthin-neoxanthin isomerase (epoxide-opening) (VXTHNNXI)
   9-cis-Neoxanthin ⇌ 9-cis-Violaxanthin  (cytosol)
   Genes: EC93001_RS05415 or EC93001_RS01185

Genes: EC93001_RS20120, WP_000816232.1, EC93001_RS17000, EC93001_RS25295, EC93001_RS11130, EC93001_RS04030, WP_000801803.1, EC93001_RS02085, WP_001186649.1, EC93001_RS01930, WP_000805473.1, WP_000799956.1, EC93001_RS23235, WP_000863205.1, WP_000639806.1, EC93001_RS13310, WP_000098902.1, WP_001028088.1, EC93001_RS06685, EC93001_RS05415, EC93001_RS01185